Aminosugar metabolism in Cutibacterium acnes HL074PA1
Subsystem of AGORA2 Cutibacterium acnes HL074PA1, a genome-scale metabolic model of Cutibacterium acnes HL074PA1, version 2.01. It holds 15 reactions and 23 genes.

- N,N-diacetylchitobiose + H2O <=> 2 N-acetyl-D-glucosamine in the cytosol. Hexosaminidase (EC 3.2.1.52), encoded by WP_002542191.1 or HMPREF9574_RS10655 or HMPREF9574_RS11445 or HMPREF9574_RS02710.
- CDPglucose => CDP-4-dehydro-6-deoxy-D-glucose + H2O in the cytosol. CDPglucose 4,6-hydro-lyase (EC 4.2.1.45), encoded by WP_002519713.1 or HMPREF9574_RS02705.
- UDP-glucosamine <=> UDP-galactosamine in the cytosol. UDPglucosamine 4-epimerase, encoded by HMPREF9574_RS00695.
- N-Acetyl-D-glucosamine 1-phosphate + H+ + UTP => Diphosphate + UDP-N-acetyl-alpha-D-glucosamine(2-) in the cytosol. UDP-N-Acetylglucosamine Diphosphorylase (EC 2.7.7.23), encoded by 765076.3.1220_5_4.peg or 765076.3.999_5_4.peg.
- UDP-N-acetyl-alpha-D-glucosamine(2-) <=> UDP-N-acetyl-D-mannosamine in the cytosol. UDP-N-acetylglucosamine 2-epimerase (EC 5.1.3.14), encoded by HMPREF9574_RS01145.
- UDP-N-acetyl-D-mannosamine + Undecaprenyl diphospho N-acetyl-glucosamine <=> N-Acetyl-beta-D-mannosaminyl-1,4-N-acetyl-D- glucosaminyldiphosphoundecaprenol + H+ + UDP in the cytosol. beta-1,4-N-acetylmannosaminyltransferase (EC 2.4.1.187), no gene assigned.
- H2O + UDP-N-acetyl-alpha-D-glucosamine(2-) <=> N-acetyl-D-mannosamine + H+ + UDP in the cytosol. UDP-N-acetyl-D-glucosamine 2-epimerase (Hydrolysis) (EC 3.2.1.183, 5.1.3.14, 5.1.3.7), encoded by HMPREF9574_RS01145.
- N-acetyl-D-mannosamine + ATP => N-acetyl-D-mannosamine 6-phosphate(2-) + ADP + H+ in the cytosol. N-Acetyl-D-Mannosamine Kinase (EC 2.7.1.60), encoded by HMPREF9574_RS00780.
- N-acetyl-D-mannosamine 6-phosphate(2-) <=> N-acetyl-D-glucosamine 6-phosphate(2-) in the cytosol. N-acetylmannosamine 6-phosphate epimerase (EC 5.1.3.9), encoded by WP_002516270.1 or HMPREF9574_RS03455 or HMPREF9574_RS07895 or WP_002517172.1.
- N-acetyl-D-glucosamine 6-phosphate(2-) + H2O => Acetate + D-Glucosamine 6-phosphate in the cytosol. N-Acetylglucosamine-6-Phosphate Deacetylase (EC 3.5.1.25), encoded by WP_002516723.1 or HMPREF9574_RS07050.
- D-Glucosamine 6-phosphate + H2O => D-Fructose 6-phosphate + Ammonium in the cytosol. Glucosamine-6-Phosphate Deaminase (EC 3.5.99.6), encoded by HMPREF9574_RS07090 or WP_002520064.1.
- D-Fructose 6-phosphate + L-glutamine => D-Glucosamine 6-phosphate + L-glutamate in the cytosol. Glutamine-Fructose-6-Phosphate Transaminase (EC 2.6.1.16), encoded by 765076.3.468.peg.
- N-acetyl-D-mannosamine + phosphate <=> N-acetyl-D-mannosamine 6-phosphate(2-) + H2O in the cytosol. N-Acetyl-D-mannosamine 6-phosphate hydrolase, encoded by WP_032508844.1.
- UDP-N-acetyl-alpha-D-glucosamine(2-) <=> UDP-N-acetyl-D-galactosamine(2-) in the cytosol. UDP-N-Acetylglucosamine 4-Epimerase (EC 5.1.3.7), encoded by HMPREF9574_RS00695.
- Phosphoenolpyruvate + UDP-N-acetyl-alpha-D-glucosamine(2-) <=> phosphate + UDP-N-acetyl-3-O-(1-carboxyvinyl)-D-glucosamine in the cytosol. UDP-N-acetylglucosamine 1-carboxyvinyltransferase (EC 2.5.1.7), encoded by HMPREF9574_RS04295 or WP_002516796.1.